A KEGG organism pathway
Organism: Microbacterium sp. PAMC 28756 (Prokaryotes > Bacteria > Actinomycetota > Microbacterium)
Projected from a reference pathway through KEGG orthologs, so not all of it need apply to this organism.

Reaction sequence 1
1. beta-D-Glucose 6-phosphate => D-Glucono-1,5-lactone 6-phosphate. beta-D-Glucose 6-phosphate + NADP+ <=> D-Glucono-1,5-lactone 6-phosphate + NADPH + H+ (R02736, EC 1.1.1.363, 1.1.1.49). Catalysed by glucose-6-phosphate 1-dehydrogenase: AXH82_15840. Alternatively: beta-D-Glucose 6-phosphate + NAD+ <=> D-Glucono-1,5-lactone 6-phosphate + NADH + H+ (R10907, EC 1.1.1.363). Catalysed by glucose-6-phosphate 1-dehydrogenase: AXH82_15840.
2. D-Glucono-1,5-lactone 6-phosphate => 6-Phospho-D-gluconate. D-Glucono-1,5-lactone 6-phosphate + H2O <=> 6-Phospho-D-gluconate (R02035, EC 3.1.1.31). Catalysed by 6-phosphogluconolactonase: AXH82_15850.
3. 6-Phospho-D-gluconate => D-Ribulose 5-phosphate. 6-Phospho-D-gluconate + NADP+ <=> D-Ribulose 5-phosphate + CO2 + NADPH + H+ (R01528, EC 1.1.1.44). Catalysed by 6-phosphogluconate dehydrogenase: AXH82_00900. Alternatively: 6-Phospho-D-gluconate + NAD+ <=> D-Ribulose 5-phosphate + CO2 + NADH + H+ (R10221, EC 1.1.1.343). Catalysed by 6-phosphogluconate dehydrogenase: AXH82_00900.
4. D-Ribulose 5-phosphate <=> D-Xylulose 5-phosphate (R01529, EC 5.1.3.1). Catalysed by ribulose-phosphate 3-epimerase: AXH82_05735, AXH82_14935.
5. From the product of step 3: D-Ribulose 5-phosphate <=> D-Ribose 5-phosphate. D-Ribose 5-phosphate <=> D-Ribulose 5-phosphate (R01056, EC 5.3.1.6). Catalysed by ribose 5-phosphate isomerase B: AXH82_14495.
6. D-Ribose 5-phosphate + D-Xylulose 5-phosphate <=> Sedoheptulose 7-phosphate + D-Glyceraldehyde 3-phosphate. Sedoheptulose 7-phosphate + D-Glyceraldehyde 3-phosphate <=> D-Ribose 5-phosphate + D-Xylulose 5-phosphate (R01641, EC 2.2.1.1). Catalysed by transketolase: AXH82_15825.
7. Sedoheptulose 7-phosphate + D-Glyceraldehyde 3-phosphate <=> D-Erythrose 4-phosphate + D-Fructose 6-phosphate (R08575, EC 2.2.1.2). Catalysed by transaldolase: AXH82_04530, AXH82_15830.
8. D-Erythrose 4-phosphate + D-Xylulose 5-phosphate <=> D-Fructose 6-phosphate + D-Glyceraldehyde 3-phosphate. D-Fructose 6-phosphate + D-Glyceraldehyde 3-phosphate <=> D-Erythrose 4-phosphate + D-Xylulose 5-phosphate (R01067, EC 2.2.1.1). Catalysed by transketolase: AXH82_15825.
9. D-Fructose 6-phosphate <=> alpha-D-Glucose 6-phosphate. alpha-D-Glucose 6-phosphate <=> D-Fructose 6-phosphate (R13199, EC 5.3.1.9). Catalysed by glucose-6-phosphate isomerase: AXH82_15835; glucose-6-phosphate isomerase, archaeal: AXH82_04440.
10. alpha-D-Glucose 6-phosphate <=> beta-D-Glucose 6-phosphate (R02739, EC 5.3.1.9). Catalysed by glucose-6-phosphate isomerase: AXH82_15835; glucose-6-phosphate isomerase, archaeal: AXH82_04440.

Reaction sequence 2 (genes listed for only part of it)
1. D-Ribulose 5-phosphate + Formaldehyde <=> D-arabino-Hex-3-ulose 6-phosphate. Reaction R05338. No gene is listed for this step.
2. D-arabino-Hex-3-ulose 6-phosphate <=> D-Fructose 6-phosphate. Reaction R05339. No gene is listed for this step.
3. D-Fructose 6-phosphate => D-Fructose 1,6-bisphosphate. ATP + D-Fructose 6-phosphate <=> ADP + D-Fructose 1,6-bisphosphate (R00756, EC 2.7.1.11). Catalysed by ATP-dependent phosphofructokinase / diphosphate-dependent phosphofructokinase: AXH82_13380.
4. D-Fructose 1,6-bisphosphate <=> D-Glyceraldehyde 3-phosphate. D-Fructose 1,6-bisphosphate <=> Glycerone phosphate + D-Glyceraldehyde 3-phosphate (R01068, EC 4.1.2.13). Catalysed by fructose-bisphosphate aldolase, class II: AXH82_11890, AXH82_07510.

Further reactions
* 2-Dehydro-3-deoxy-6-phospho-D-gluconate <=> D-Glyceraldehyde 3-phosphate + Pyruvate (R05605, EC 4.1.2.14). Catalysed by 2-dehydro-3-deoxyphosphogluconate aldolase / (4S)-4-hydroxy-2-oxoglutarate aldolase: AXH82_04615.
* D-Ribose 5-phosphate <=> 5-Phospho-alpha-D-ribose 1-diphosphate. ATP + D-Ribose 5-phosphate <=> AMP + 5-Phospho-alpha-D-ribose 1-diphosphate (R01049, EC 2.7.6.1). Catalysed by ribose-phosphate pyrophosphokinase: AXH82_00945.
* 2-Dehydro-3-deoxy-D-gluconate => 2-Dehydro-3-deoxy-6-phospho-D-gluconate. ATP + 2-Dehydro-3-deoxy-D-gluconate <=> ADP + 2-Dehydro-3-deoxy-6-phospho-D-gluconate (R01541, EC 2.7.1.45). Catalysed by 2-dehydro-3-deoxygluconokinase: AXH82_03790, AXH82_10290.
* D-Fructose 6-phosphate <=> D-Fructose 1,6-bisphosphate. Diphosphate + D-Fructose 6-phosphate <=> Orthophosphate + D-Fructose 1,6-bisphosphate (R00764, EC 2.7.1.90). Catalysed by ATP-dependent phosphofructokinase / diphosphate-dependent phosphofructokinase: AXH82_13380.
* D-Fructose 1,6-bisphosphate => D-Fructose 6-phosphate. D-Fructose 1,6-bisphosphate + H2O <=> D-Fructose 6-phosphate + Orthophosphate (R00762, EC 3.1.3.11). Catalysed by fructose-1,6-bisphosphatase II: glpX (AXH82_11895).
* alpha-D-Glucose 6-phosphate <=> beta-D-Fructose 6-phosphate (R02740, EC 5.3.1.9). Catalysed by glucose-6-phosphate isomerase: AXH82_15835; glucose-6-phosphate isomerase, archaeal: AXH82_04440.
* D-Gluconic acid => 6-Phospho-D-gluconate. ATP + D-Gluconic acid <=> ADP + 6-Phospho-D-gluconate (R01737, EC 2.7.1.12). Catalysed by gluconokinase: AXH82_00890, AXH82_07875.
* D-Ribose <=> D-Ribose 5-phosphate. ATP + D-Ribose <=> ADP + D-Ribose 5-phosphate (R01051, EC 2.7.1.15). Catalysed by ribokinase: AXH82_04535, AXH82_02685, AXH82_06915.
* alpha-D-Ribose 1-phosphate <=> D-Ribose 5-phosphate (R01057, EC 5.4.2.2). Catalysed by phosphoglucomutase: AXH82_04035.
* 2-Deoxy-D-ribose 5-phosphate <=> D-Glyceraldehyde 3-phosphate. 2-Deoxy-D-ribose 5-phosphate <=> D-Glyceraldehyde 3-phosphate + Acetaldehyde (R01066, EC 4.1.2.4). Catalysed by deoxyribose-phosphate aldolase: AXH82_16430.
* Deoxyribose <=> 2-Deoxy-D-ribose 5-phosphate. 2-Deoxy-D-ribose 5-phosphate + ADP <=> Deoxyribose + ATP (R02750, EC 2.7.1.15). Catalysed by ribokinase: AXH82_04535, AXH82_02685, AXH82_06915.

This pathway is Pentose phosphate pathway - Microbacterium sp. PAMC 28756.
KEGG pathway mip00030
Class: Metabolism > Carbohydrate metabolism

The pentose phosphate pathway is a process of glucose turnover that produces NADPH as reducing equivalents and pentoses as essential parts of nucleotides. There are two different phases in the pathway. One is irreversible oxidative phase in which glucose-6P is converted to ribulose-5P by oxidative decarboxylation, and NADPH is generated. The other is reversible non-oxidative phase in which phosphorylated sugars are interconverted to generate xylulose-5P, ribulose-5P, and ribose-5P. Phosphoribosyl pyrophosphate (PRPP) formed from ribose-5P is an activated compound used in the biosynthesis of histidine and purine/pyrimidine nucleotides. This pathway map also shows the Entner-Doudoroff pathway where 6-P-gluconate is dehydrated and then cleaved into pyruvate and glyceraldehyde-3P.

Modules complete in this genome
* Pentose phosphate pathway (Pentose phosphate cycle) (M00004)
* PRPP biosynthesis, ribose-5P => PRPP (M00005)
* Pentose phosphate pathway, oxidative phase, glucose-6P => ribulose-5P (M00006)
* Pentose phosphate pathway, non-oxidative phase, fructose-6P => ribose-5P (M00007)
